One subsystem of AGORA2 Bacteroides vulgatus ERR2221254, a genome-scale metabolic model of Bacteroides vulgatus ERR2221254, version 2.01: 4 reactions.

reaction | equation | compartment | EC | gene rule | PMID
glutamate-1-semialdehyde aminotransferase | L-Glutamate 1-semialdehyde <-> 5-Amino-4-oxopentanoate | cytosol | 5.4.3.8 | - | -
Porphobilinogen Synthase | 2 5-Amino-4-oxopentanoate -> 2 H2O + H+ + Porphobilinogen | cytosol | 4.2.1.24 | - | -
Hydroxymethylbilane Synthase | H2O + 4 Porphobilinogen -> Hydroxymethylbilane + 4 Ammonium | cytosol | 2.5.1.61, 4.3.1.8 | - | -
Uroporphyrinogen-Iii Synthase | Hydroxymethylbilane -> H2O + Uroporphyrinogen III | cytosol | 4.2.1.75 | - | -

Subsystem: Heme synthesis